2-Oxocarboxylic acid metabolism - Paraburkholderia phytofirmans OLGA172
KEGG pathway buz01210
Organism: Paraburkholderia phytofirmans OLGA172 (Prokaryotes > Bacteria > Betaproteobacteria > Paraburkholderia)
Genes are placed on KEGG's reference pathway by orthology. The organism may not use every step.
Class: Pathway map

2-Oxocarboxylic acids, also called 2-oxo acids and alpha-keto acids, are the most elementary set of metabolites that includes pyruvate (2-oxopropanoate), 2-oxobutanoate, oxaloacetate (2-oxosuccinate) and 2-oxoglutarate. This diagram illustrates the architecture of chain extension and modification reaction modules for 2-oxocarboxylic acids. The chain extension module RM001 is a tricarboxylic pathway where acetyl-CoA derived carbon is used to extend the chain length by one. The chain modification modules RM002 (including RM032) and RM033, together with a reductive amination step (RC00006 or RC00036), generate basic and branched-chain amino acids, respectively. The modification module RM030 is used in the biosynthesis of glucosinolates, a class of plant secondary metabolites, for conversion to oxime followed by addition of thio-glucose moiety. Furthermore, the chain extension from 2-oxoadipate to 2-oxosuberate is followed by coenzyme B biosynthesis in methonogenic archaea.

Valine/isoleucine biosynthesis, pyruvate => valine / 2-oxobutanoate => isoleucine (module M00019, complete in this genome)
1. Pyruvate => (S)-2-Acetolactate. (S)-2-Acetolactate + CO2 <=> 2 Pyruvate (R00226, EC 2.2.1.6). Catalysed by acetolactate synthase I/II/III large subunit: AYM40_04545, AYM40_05115, AYM40_10620, AYM40_19950, AYM40_34990; acetolactate synthase I/III small subunit: AYM40_05120.
2. (S)-2-Acetolactate <=> 3-Hydroxy-3-methyl-2-oxobutanoic acid (R05071, EC 1.1.1.86). Catalysed by ketol-acid reductoisomerase: AYM40_05125.
3. 3-Hydroxy-3-methyl-2-oxobutanoic acid => (R)-2,3-Dihydroxy-3-methylbutanoate. (R)-2,3-Dihydroxy-3-methylbutanoate + NADP+ <=> 3-Hydroxy-3-methyl-2-oxobutanoic acid + NADPH + H+ (R04440, EC 1.1.1.86). Catalysed by ketol-acid reductoisomerase: AYM40_05125.
* Alternative to steps 2-3: (S)-2-Acetolactate => (R)-2,3-Dihydroxy-3-methylbutanoate. (R)-2,3-Dihydroxy-3-methylbutanoate + NADP+ <=> (S)-2-Acetolactate + NADPH + H+ (R04439, EC 1.1.1.86). Catalysed by ketol-acid reductoisomerase: AYM40_05125.
4. (R)-2,3-Dihydroxy-3-methylbutanoate => 3-Methyl-2-oxobutanoic acid. (R)-2,3-Dihydroxy-3-methylbutanoate <=> 3-Methyl-2-oxobutanoic acid + H2O (R04441, EC 4.2.1.9). Catalysed by dihydroxy-acid dehydratase: AYM40_03710.
5. 3-Methyl-2-oxobutanoic acid <=> L-Valine. L-Valine + 2-Oxoglutarate <=> 3-Methyl-2-oxobutanoic acid + L-Glutamate (R01214, EC 2.6.1.42). Catalysed by branched-chain amino acid aminotransferase: AYM40_17055.
6. New starting compound: 2-Oxobutanoate => (S)-2-Aceto-2-hydroxybutanoate. Pyruvate + 2-Oxobutanoate <=> (S)-2-Aceto-2-hydroxybutanoate + CO2 (R08648, EC 2.2.1.6). Catalysed by acetolactate synthase I/II/III large subunit: AYM40_04545, AYM40_05115, AYM40_10620, AYM40_19950, AYM40_34990; acetolactate synthase I/III small subunit: AYM40_05120.
7. (S)-2-Aceto-2-hydroxybutanoate <=> (R)-3-Hydroxy-3-methyl-2-oxopentanoate (R05069, EC 1.1.1.86). Catalysed by ketol-acid reductoisomerase: AYM40_05125.
8. (R)-3-Hydroxy-3-methyl-2-oxopentanoate => (R)-2,3-Dihydroxy-3-methylpentanoate. (R)-2,3-Dihydroxy-3-methylpentanoate + NADP+ <=> (R)-3-Hydroxy-3-methyl-2-oxopentanoate + NADPH + H+ (R05068, EC 1.1.1.86). Catalysed by ketol-acid reductoisomerase: AYM40_05125.
9. (R)-2,3-Dihydroxy-3-methylpentanoate => (S)-3-Methyl-2-oxopentanoic acid. (R)-2,3-Dihydroxy-3-methylpentanoate <=> (S)-3-Methyl-2-oxopentanoic acid + H2O (R05070, EC 4.2.1.9). Catalysed by dihydroxy-acid dehydratase: AYM40_03710.
10. (S)-3-Methyl-2-oxopentanoic acid <=> L-Isoleucine. L-Isoleucine + 2-Oxoglutarate <=> (S)-3-Methyl-2-oxopentanoic acid + L-Glutamate (R02199, EC 2.6.1.42). Catalysed by branched-chain amino acid aminotransferase: AYM40_17055.

Citrate cycle, first carbon oxidation, oxaloacetate => 2-oxoglutarate (module M00010, complete in this genome)
1. Oxaloacetate + Acetyl-CoA => Citrate. Citrate + CoA <=> Acetyl-CoA + H2O + Oxaloacetate (R00351, EC 2.3.3.1, 2.3.3.5). Catalysed by citrate synthase: gltA (AYM40_07280), AYM40_16545, AYM40_21270, gltA (AYM40_22110), gltA (AYM40_27730); 2-methylcitrate synthase: AYM40_22065, AYM40_23135, AYM40_32930.
2. Citrate => Isocitrate. Citrate <=> cis-Aconitate + H2O (R01325, EC 4.2.1.3). Catalysed by aconitate hydratase: acnA (AYM40_22050). Then: Isocitrate <=> cis-Aconitate + H2O (R01900, EC 4.2.1.3). Catalysed by aconitate hydratase: acnA. Alternatively: Citrate <=> Isocitrate (R01324, EC 4.2.1.3). Catalysed by aconitate hydratase: acnA.
3. Isocitrate => 2-Oxoglutarate. Isocitrate + NADP+ <=> Oxalosuccinate + NADPH + H+ (R01899, EC 1.1.1.42). Catalysed by isocitrate dehydrogenase: AYM40_07105, AYM40_16475, AYM40_22720. Then: Oxalosuccinate <=> 2-Oxoglutarate + CO2 (R00268, EC 1.1.1.42). Catalysed by isocitrate dehydrogenase: AYM40_07105, AYM40_16475, AYM40_22720. Alternatively: Isocitrate + NADP+ <=> 2-Oxoglutarate + CO2 + NADPH + H+ (R00267, EC 1.1.1.42). Catalysed by isocitrate dehydrogenase: AYM40_07105, AYM40_16475, AYM40_22720.

Ornithine biosynthesis, glutamate => ornithine (module M00028, complete in this genome)
1. L-Glutamate => N-Acetyl-L-glutamate. Acetyl-CoA + L-Glutamate <=> CoA + N-Acetyl-L-glutamate (R00259, EC 2.3.1.1). Catalysed by amino-acid N-acetyltransferase: AYM40_35945; glutamate N-acetyltransferase / amino-acid N-acetyltransferase: argJ (AYM40_18075); amino-acid N-acetyltransferase: AYM40_13545.
2. N-Acetyl-L-glutamate => N-Acetyl-L-glutamate 5-phosphate. ATP + N-Acetyl-L-glutamate <=> ADP + N-Acetyl-L-glutamate 5-phosphate (R02649, EC 2.7.2.8). Catalysed by acetylglutamate kinase: AYM40_00440.
3. N-Acetyl-L-glutamate 5-phosphate => N-Acetyl-L-glutamate 5-semialdehyde. N-Acetyl-L-glutamate 5-semialdehyde + Orthophosphate + NADP+ <=> N-Acetyl-L-glutamate 5-phosphate + NADPH + H+ (R03443, EC 1.2.1.38). Catalysed by N-acetyl-gamma-glutamyl-phosphate reductase: AYM40_19155.
4. N-Acetyl-L-glutamate 5-semialdehyde => N-Acetylornithine. N-Acetylornithine + 2-Oxoglutarate <=> N-Acetyl-L-glutamate 5-semialdehyde + L-Glutamate (R02283, EC 2.6.1.11). Catalysed by acetylornithine/N-succinyldiaminopimelate aminotransferase: argD (AYM40_16280).
5. N-Acetylornithine => L-Ornithine. N-Acetylornithine + H2O <=> Acetate + L-Ornithine (R00669, EC 3.5.1.16). Catalysed by acetylornithine deacetylase: AYM40_11210. Alternatively: N-Acetylornithine + L-Glutamate <=> L-Ornithine + N-Acetyl-L-glutamate (R02282, EC 2.3.1.35). Catalysed by glutamate N-acetyltransferase / amino-acid N-acetyltransferase: argJ.

Leucine biosynthesis, 2-oxoisovalerate => 2-oxoisocaproate (module M00432, complete in this genome)
1. 3-Methyl-2-oxobutanoic acid + Acetyl-CoA => alpha-Isopropylmalate. alpha-Isopropylmalate + CoA <=> Acetyl-CoA + 3-Methyl-2-oxobutanoic acid + H2O (R01213, EC 2.3.3.13). Catalysed by 2-isopropylmalate synthase: AYM40_05140, AYM40_13770.
2. alpha-Isopropylmalate => (2R,3S)-3-Isopropylmalate. alpha-Isopropylmalate <=> 2-Isopropylmaleate + H2O (R03968, EC 4.2.1.33). Catalysed by 3-isopropylmalate/(R)-2-methylmalate dehydratase large subunit: AYM40_21545, AYM40_22120, AYM40_30685; 3-isopropylmalate/(R)-2-methylmalate dehydratase small subunit: AYM40_21540, AYM40_22130, AYM40_32695. Then: (2R,3S)-3-Isopropylmalate <=> 2-Isopropylmaleate + H2O (R04001, EC 4.2.1.33). Catalysed by 3-isopropylmalate/(R)-2-methylmalate dehydratase large subunit: AYM40_21545, AYM40_22120, AYM40_30685; 3-isopropylmalate/(R)-2-methylmalate dehydratase small subunit: AYM40_21540, AYM40_22130, AYM40_32695.
3. (2R,3S)-3-Isopropylmalate => 4-Methyl-2-oxopentanoate. (2R,3S)-3-Isopropylmalate + NAD+ <=> (2S)-2-Isopropyl-3-oxosuccinate + NADH + H+ (R04426, EC 1.1.1.85). Catalysed by 3-isopropylmalate dehydrogenase: AYM40_22135. Then: 4-Methyl-2-oxopentanoate + CO2 <=> (2S)-2-Isopropyl-3-oxosuccinate (R01652). Non-enzymatic.

Isoleucine biosynthesis, pyruvate => 2-oxobutanoate (module M00535, partly present)
1. Pyruvate => (R)-2-Methylmalate. Reaction R07399. No gene is listed for this step.
2. (R)-2-Methylmalate => 2-Methylmaleate. (R)-2-Methylmalate <=> 2-Methylmaleate + H2O (R03896, EC 4.2.1.35). Catalysed by 3-isopropylmalate/(R)-2-methylmalate dehydratase large subunit: AYM40_21545, AYM40_22120, AYM40_30685; 3-isopropylmalate/(R)-2-methylmalate dehydratase small subunit: AYM40_21540, AYM40_22130, AYM40_32695.
3. 2-Methylmaleate => D-erythro-3-Methylmalate. 2-Methylmaleate + H2O <=> D-erythro-3-Methylmalate (R03898, EC 4.2.1.35). Catalysed by 3-isopropylmalate/(R)-2-methylmalate dehydratase large subunit: AYM40_21545, AYM40_22120, AYM40_30685; 3-isopropylmalate/(R)-2-methylmalate dehydratase small subunit: AYM40_21540, AYM40_22130, AYM40_32695.
4. D-erythro-3-Methylmalate => 2-Oxobutanoate. 2-Oxobutanoate + CO2 + NADH + H+ <=> D-erythro-3-Methylmalate + NAD+ (R00994, EC 1.1.1.85). Catalysed by 3-isopropylmalate dehydrogenase: AYM40_22135.

Further reactions
* L-Aspartate => 4-Phospho-L-aspartate. ATP + L-Aspartate <=> ADP + 4-Phospho-L-aspartate (R00480, EC 2.7.2.4). Catalysed by aspartate kinase: AYM40_12990.
* 4-Phospho-L-aspartate => L-Aspartate 4-semialdehyde. L-Aspartate 4-semialdehyde + Orthophosphate + NADP+ <=> 4-Phospho-L-aspartate + NADPH + H+ (R02291, EC 1.2.1.11). Catalysed by aspartate-semialdehyde dehydrogenase: AYM40_22140.
* 2-Oxoglutarate <=> L-Glutamate. L-Alanine + 2-Oxoglutarate <=> Pyruvate + L-Glutamate (R00258, EC 2.6.1.2). Catalysed by alanine-synthesizing transaminase: AYM40_09460.
* 2-Oxoglutarate => Succinyl-CoA. 2-Oxoglutarate + CoA + NAD+ <=> Succinyl-CoA + CO2 + NADH + H+ (R08549, EC 1.2.1.105). Catalysed by 2-oxoglutarate dehydrogenase E1 component: sucA (AYM40_08080); dihydrolipoyl dehydrogenase: AYM40_08090, AYM40_13420, AYM40_30480; 2-oxoglutarate dehydrogenase E2 component (dihydrolipoamide succinyltransferase): AYM40_08085.
* 2-Oxoadipate => Glutaryl-CoA. 2-Oxoadipate + CoA + NAD+ <=> Glutaryl-CoA + CO2 + NADH + H+ (R01933, EC 1.2.1.-). Catalysed by dihydrolipoyl dehydrogenase: AYM40_08090, AYM40_13420, AYM40_30480; 2-oxoglutarate dehydrogenase E2 component (dihydrolipoamide succinyltransferase): AYM40_08085.
* 2-Oxoadipate <=> L-2-Aminoadipate. L-2-Aminoadipate + 2-Oxoglutarate <=> 2-Oxoadipate + L-Glutamate (R01939, EC 2.6.1.39). Catalysed by 2-aminoadipate transaminase: AYM40_04375.
* Pyruvate => Acetyl-CoA. Pyruvate + CoA + NAD+ <=> Acetyl-CoA + CO2 + NADH + H+ (R00209, EC 1.2.1.104). Catalysed by pyruvate dehydrogenase E1 component: aceE (AYM40_13430); dihydrolipoyl dehydrogenase: AYM40_08090, AYM40_13420, AYM40_30480; pyruvate dehydrogenase E2 component (dihydrolipoyllysine-residue acetyltransferase): AYM40_13425.
* 3-Methyl-2-oxobutanoic acid => 2-Methylpropanoyl-CoA. 3-Methyl-2-oxobutanoic acid + CoA + NAD+ <=> 2-Methylpropanoyl-CoA + CO2 + NADH + H+ (R01210, EC 1.2.1.25). Catalysed by 2-oxoisovalerate dehydrogenase E1 component subunit alpha: AYM40_07795; 2-oxoisovalerate dehydrogenase E1 component subunit beta: AYM40_07800; dihydrolipoyl dehydrogenase: AYM40_08090, AYM40_13420, AYM40_30480; 2-oxoisovalerate dehydrogenase E2 component (dihydrolipoyl transacylase): AYM40_07805.
* 2-Oxobutanoate <=> (S)-2-Aminobutanoate. (S)-2-Aminobutanoate + 2-Oxoglutarate <=> 2-Oxobutanoate + L-Glutamate (R10991, EC 2.6.1.42). Catalysed by branched-chain amino acid aminotransferase: AYM40_17055.
* (S)-3-Methyl-2-oxopentanoic acid => (S)-2-Methylbutanoyl-CoA. (S)-3-Methyl-2-oxopentanoic acid + CoA + NAD+ <=> (S)-2-Methylbutanoyl-CoA + CO2 + NADH + H+ (R03171, EC 1.2.1.25). Catalysed by 2-oxoisovalerate dehydrogenase E1 component subunit alpha: AYM40_07795; 2-oxoisovalerate dehydrogenase E1 component subunit beta: AYM40_07800; dihydrolipoyl dehydrogenase: AYM40_08090, AYM40_13420, AYM40_30480; 2-oxoisovalerate dehydrogenase E2 component (dihydrolipoyl transacylase): AYM40_07805.
* alpha-Isopropylmalate => (2R,3S)-3-Isopropylmalate. (2R,3S)-3-Isopropylmalate <=> alpha-Isopropylmalate (R10170, EC 4.2.1.33). Catalysed by 3-isopropylmalate/(R)-2-methylmalate dehydratase large subunit: AYM40_21545, AYM40_22120, AYM40_30685; 3-isopropylmalate/(R)-2-methylmalate dehydratase small subunit: AYM40_21540, AYM40_22130, AYM40_32695.
* (2R,3S)-3-Isopropylmalate => 4-Methyl-2-oxopentanoate. (2R,3S)-3-Isopropylmalate + NAD+ <=> 4-Methyl-2-oxopentanoate + CO2 + NADH + H+ (R10052, EC 1.1.1.85). Catalysed by 3-isopropylmalate dehydrogenase: AYM40_22135.
* 4-Methyl-2-oxopentanoate <=> L-Leucine. L-Leucine + 2-Oxoglutarate <=> 4-Methyl-2-oxopentanoate + L-Glutamate (R01090, EC 2.6.1.42). Catalysed by branched-chain amino acid aminotransferase: AYM40_17055.
* 4-Methyl-2-oxopentanoate => 3-Methylbutanoyl-CoA. 4-Methyl-2-oxopentanoate + CoA + NAD+ <=> 3-Methylbutanoyl-CoA + CO2 + NADH + H+ (R01651, EC 1.2.1.25). Catalysed by 2-oxoisovalerate dehydrogenase E1 component subunit alpha: AYM40_07795; 2-oxoisovalerate dehydrogenase E1 component subunit beta: AYM40_07800; dihydrolipoyl dehydrogenase: AYM40_08090, AYM40_13420, AYM40_30480; 2-oxoisovalerate dehydrogenase E2 component (dihydrolipoyl transacylase): AYM40_07805.
* L-Alanine <=> Pyruvate. L-Alanine + Glyoxylate <=> Pyruvate + Glycine (R00369, EC 2.6.1.44, 2.6.1.-). Catalysed by alanine-glyoxylate transaminase / serine-glyoxylate transaminase / serine-pyruvate transaminase: AYM40_20590; 2-aminoadipate transaminase: AYM40_04375.
* 2-(2'-Methylthio)ethylmalic acid <=> 3-(2'-Methylthio)ethylmalic acid (R08620, EC 4.2.1.170). Catalysed by 3-isopropylmalate/(R)-2-methylmalate dehydratase large subunit: AYM40_21545, AYM40_22120, AYM40_30685.
* Links 2-Oxo-5-methylthiopentanoic acid and Homomethionine. 2-Oxo-5-methylthiopentanoic acid + L-Amino acid <=> Homomethionine + 2-Oxo acid (R08622, EC 2.6.1.-). Catalysed by branched-chain amino acid aminotransferase: AYM40_17055.
* 2-(3'-Methylthio)propylmalic acid <=> 3-(3'-Methylthio)propylmalic acid (R08624, EC 4.2.1.170). Catalysed by 3-isopropylmalate/(R)-2-methylmalate dehydratase large subunit: AYM40_21545, AYM40_22120, AYM40_30685.
* Links 2-Oxo-6-methylthiohexanoic acid and Dihomomethionine. 2-Oxo-6-methylthiohexanoic acid + L-Amino acid <=> Dihomomethionine + 2-Oxo acid (R08626, EC 2.6.1.-). Catalysed by branched-chain amino acid aminotransferase: AYM40_17055.
* 2-(4'-Methylthio)butylmalic acid <=> 3-(4'-Methylthio)butylmalic acid (R08628, EC 4.2.1.170). Catalysed by 3-isopropylmalate/(R)-2-methylmalate dehydratase large subunit: AYM40_21545, AYM40_22120, AYM40_30685.
* 2-(5'-Methylthio)pentylmalic acid <=> 3-(5'-Methylthio)pentylmalic acid (R08634, EC 4.2.1.170). Catalysed by 3-isopropylmalate/(R)-2-methylmalate dehydratase large subunit: AYM40_21545, AYM40_22120, AYM40_30685.
* 2-(6'-Methylthio)hexylmalic acid <=> 3-(6'-Methylthio)hexylmalic acid (R08641, EC 4.2.1.170). Catalysed by 3-isopropylmalate/(R)-2-methylmalate dehydratase large subunit: AYM40_21545, AYM40_22120, AYM40_30685.
* 2-(7'-Methylthio)heptylmalic acid <=> 3-(7'-Methylthio)heptylmalic acid (R08645, EC 4.2.1.170). Catalysed by 3-isopropylmalate/(R)-2-methylmalate dehydratase large subunit: AYM40_21545, AYM40_22120, AYM40_30685.

Modules complete in this genome
* Valine/isoleucine biosynthesis, pyruvate => valine / 2-oxobutanoate => isoleucine (M00019)
* Ornithine biosynthesis, glutamate => ornithine (M00028)
* Citrate cycle, first carbon oxidation, oxaloacetate => 2-oxoglutarate (M00010)
* Citrate cycle, second carbon oxidation, 2-oxoglutarate => oxaloacetate (M00011)
* Leucine biosynthesis, 2-oxoisovalerate => 2-oxoisocaproate (M00432)
* Pyruvate oxidation, pyruvate => acetyl-CoA (M00307)

Related pathways
* Citrate cycle (TCA cycle); Arginine biosynthesis; Alanine, aspartate and glutamate metabolism; Glycine, serine and threonine metabolism; Cysteine and methionine metabolism; Valine, leucine and isoleucine biosynthesis; Lysine biosynthesis; Lysine degradation; Pyruvate metabolism; Propanoate metabolism; Methane metabolism
